One subsystem of Ureaplasma_parvum_serovar_3_ATCC_700970_SEED_model (yw595/SEED), a genome-scale metabolic model of Ureaplasma parvum serovar 3: 3 reactions and 101 genes.
The model file names no subsystems; reactions are grouped by the subsystem or pathway that their identifiers have in BiGG, VMH, KEGG or MetaCyc, so a group may be only a fragment of its pathway.

1. Protein biosynthesis
   -> Protein biosynthesis  (cytosol)
   Genes: peg.552 and peg.553 and peg.554 and peg.62 and peg.532 and peg.533 and peg.124 and peg.464 and peg.465 and peg.369 and peg.2 and peg.177 and peg.26 and peg.232 and peg.233 and peg.234 and peg.235 and peg.236 and peg.237 and peg.238 and peg.239 and peg.240 and peg.241 and peg.242 and peg.243 and peg.244 and peg.245 and peg.246 and peg.247 and peg.248 and peg.249 and peg.250 and peg.251 and peg.252 and peg.253 and peg.559 and peg.560 and peg.562 and peg.118 and peg.77 and peg.470 and peg.614 and peg.258 and peg.259 and peg.260 and peg.262 and peg.337 and peg.107 and peg.459 and peg.373 and peg.375 and peg.416 and peg.575 and peg.577 and peg.199 and peg.589 and peg.289 and peg.290 and peg.609 and peg.271 and peg.585 and peg.586 and peg.548 and peg.206 and peg.212 and peg.213 and peg.215 and peg.314 and peg.505 and peg.281 and peg.282 and peg.10 and peg.11

2. DNA replication
   -> DNA replication  (cytosol)
   Genes: (peg.381 and peg.473 and peg.474 and peg.1 and peg.79 and peg.81 and peg.82 and peg.349 and peg.350 and peg.600 and peg.508 and peg.19 and peg.87 and peg.122 and peg.501 and peg.141 and peg.561) or (peg.421 and peg.473 and peg.474 and peg.1 and peg.79 and peg.81 and peg.82 and peg.349 and peg.350 and peg.600 and peg.508 and peg.19 and peg.87 and peg.122 and peg.501 and peg.141 and peg.561)

3. RNA transcription
   -> RNA transcription  (cytosol)
   Genes: peg.353 and peg.189 and peg.190 and peg.407 and peg.576 and peg.207 and peg.322 and peg.613 and peg.261 and peg.272

Genes: peg.552, peg.553, peg.554, peg.62, peg.532, peg.533, peg.124, peg.464, peg.465, peg.369, peg.2, peg.177, peg.26, peg.232, peg.233, peg.234, peg.235, peg.236, peg.237, peg.238, peg.239, peg.240, peg.241, peg.242, peg.243, peg.244, peg.245, peg.246, peg.247, peg.248, peg.249, peg.250, peg.251, peg.252, peg.253, peg.559, peg.560, peg.562, peg.118, peg.77, peg.470, peg.614, peg.258, peg.259, peg.260, peg.262, peg.337, peg.107, peg.459, peg.373, peg.375, peg.416, peg.575, peg.577, peg.199, peg.589, peg.289, peg.290, peg.609, peg.271, peg.585, peg.586, peg.548, peg.206, peg.212, peg.213, peg.215, peg.314, peg.505, peg.281, peg.282, peg.10, peg.11, peg.381, peg.473, peg.474, peg.1, peg.79, peg.81, peg.82, peg.349, peg.350, peg.600, peg.508, peg.19, peg.87, peg.122, peg.501, peg.141, peg.561, peg.421, peg.353, peg.189, peg.190, peg.407, peg.576, peg.207, peg.322, peg.613, peg.261, peg.272

Subsystem: Macromolecule biosynthesis